EMBL GEMs Mycoplasma hyopneumoniae J: Cysteine Metabolism
Organism: Mycoplasma hyopneumoniae J
3 reactions and 2 genes.
The model file names no subsystems; reactions are grouped by the subsystem or pathway that their identifiers have in BiGG, VMH, KEGG or MetaCyc, so a group may be only a fragment of its pathway.

1. Alanyl aminopeptidase (cys-gly), EC 3.4.13.18
   Cys-Gly + H2O -> L-Cysteine + Glycine  (cytosol)
   Genes: MHJ_RS02470

2. Cysteine desulfurase
   L-Cysteine -> L-Alanine + Sulfur  (cytosol)

3. Sulfate adenyltransferase, EC 2.7.7.4
   ATP + GTP + H2O + Sulfate -> Adenosine 5'-phosphosulfate + GDP + Phosphate + Diphosphate  (cytosol)
   Genes: tuf